CoA synthesis in Salmonella enterica subsp enterica serovar Dublin str UC16
Subsystem of AGORA2 Salmonella enterica subsp enterica serovar Dublin str UC16, a genome-scale metabolic model of Salmonella enterica subsp enterica serovar Dublin str UC16, version 2.01. It holds 13 reactions and 12 genes.

1. ATP:Pantothenate 4-Phosphotransferase (r0578), EC 2.7.1.33
   ATP + pantetheine <-> ADP + H+ + Pantetheine 4-phosphate  (cytosol)
   Genes: 1192688.3.3827_7.peg
   MetaNetX MNXR5843

2. Phosphopantetheine Adenylyltransferase (Ec 2.7.7.3) (PTPAT)
   ATP + H+ + Pantetheine 4-phosphate -> Dephospho-CoA + Diphosphate  (cytosol)
   Genes: 1192688.3.2389_15.peg
   MetaNetX MNXR4514

3. Dephospho Coenzyme A Kinase (DPCOAK), EC 2.7.1.24
   ATP + Dephospho-CoA -> ADP + CoA + H+  (cytosol)
   Genes: 1192688.3.1948_12.peg
   Rhea 18248; KEGG R00130; MetaNetX MNXR97762

4. 2 dehydropantoate formaldehyde lyase 3 methyl 2 oxobutanoate forming (2DHPL)
   2-Dehydropantoate <-> 3-methyl-2-oxobutanoate + formaldehyde  (cytosol)
   Genes: A670_RS25940
   MetaNetX MNXR7147

5. 3-methyl-2-oxobutanoate hydroxymethyltransferase (MOHMT), EC 2.1.2.11
   3-methyl-2-oxobutanoate + H2O + 5,10-Methylenetetrahydrofolate -> 2-Dehydropantoate + 5,6,7,8-Tetrahydrofolate  (cytosol)
   Genes: 1192688.3.1995.peg
   MetaNetX MNXR3626

6. 2-dehydropantoate 2-reductase (DPR), EC 1.1.1.169
   2-Dehydropantoate + H+ + NADPH -> NADP+ + (R)-Pantoate  (cytosol)
   Genes: 1192688.3.3793.peg or 1192688.3.3842.peg

7. pantothenate synthase (PANTS), EC 6.3.2.1
   beta-alanine + ATP + (R)-Pantoate -> AMP + H+ + (R)-Pantothenate + Diphosphate  (cytosol)
   Genes: 1192688.3.1994.peg
   MetaNetX MNXR4088

8. Pantothenate Kinase (PNTK), EC 2.7.1.33
   ATP + (R)-Pantothenate -> D-4-Phosphopantothenate + ADP + H+  (cytosol)
   Genes: 1192688.3.3827_7.peg
   Rhea 16376; KEGG R03018; MetaNetX MNXR103050

9. Phosphopantothenate-Cysteine Ligase (PPNCL3), EC 6.3.2.-, 6.3.2.5
   D-4-Phosphopantothenate + ATP + L-cysteine -> N-((R)-4-Phosphopantothenoyl)-L-cysteine + AMP + H+ + Diphosphate  (cytosol)
   Genes: A670_RS23430
   Rhea 25159; KEGG R04230; MetaNetX MNXR103120

10. Phosphopantothenoylcysteine Decarboxylase (PPCDC), EC 4.1.1.36
   N-((R)-4-Phosphopantothenoyl)-L-cysteine + H+ -> CO2 + Pantetheine 4-phosphate  (cytosol)
   Genes: 1192688.3.2394.peg
   Rhea 16796; KEGG R03269; MetaNetX MNXR103098

11. (R)-4-Phosphopantothenate:L-Cysteine Ligase Ec:6.3.2.5 (r0671)
   D-4-Phosphopantothenate + CTP + L-cysteine -> N-((R)-4-Phosphopantothenoyl)-L-cysteine + CMP + H+ + Diphosphate  (cytosol)
   Genes: 1192688.3.2394.peg
   MetaNetX MNXR4400

12. acyl-carrier protein synthase (ACPS1), EC 2.7.8.7
   apoprotein + CoA -> acyl carrier protein + H+ + adenosine 3,5-bismonophosphate(4-)  (cytosol)
   Genes: A670_RS09885
   MetaNetX MNXR81542

13. [acyl-carrier-protein] phosphodiesterase (ACPpds), EC 3.1.4.14
   acyl carrier protein + H2O -> apoprotein + H+ + Pantetheine 4-phosphate  (cytosol)
   Genes: A670_RS15035
   MetaNetX MNXR81549

Genes: A670_RS25940, A670_RS09885, A670_RS15035, 1192688.3.1948_12.peg, 1192688.3.3793.peg, 1192688.3.3842.peg, 1192688.3.1995.peg, 1192688.3.1994.peg, 1192688.3.3827_7.peg, 1192688.3.2394.peg, A670_RS23430, 1192688.3.2389_15.peg